Butanoate metabolism in Bordetella pertussis (strain ATCC 9797 / DSM 5571 / NCTC 10739 / 18323)
Subsystem of Path2Models BMID000000142109, a genome-scale metabolic model of Bordetella pertussis (strain ATCC 9797 / DSM 5571 / NCTC 10739 / 18323). It holds 22 reactions and 53 genes.
The model assigns no subsystems; reactions are grouped by the KEGG pathway of their KEGG reaction, so a group may be only a fragment of its pathway. Arrows are two-way because the pipeline did not curate directions.

- H(+) + crotonoyl-CoA(4-) + FADH2 <-> H(+) + butanoyl-CoA + FAD in the intracellular. Butanoyl-CoA:oxygen 2-oxidoreductase (EC 1.3.3.6, 1.3.8.1, 1.3.8.7, 1.3.99.-, 1.3.99.2, 1.3.99.3), encoded by BN118_0974. KEGG R01175.
- H(+) + NADH(2-) + crotonoyl-CoA(4-) <-> butanoyl-CoA + NAD(+) in the intracellular. Butanoyl-CoA:(acceptor) 2,3-oxidoreductase (EC 1.3.1.44, 1.3.8.1, 1.3.99.2), encoded by BN118_0974. KEGG R01171.
- H(+) + NADH(2-) + acetoacetyl-CoA(4-) <-> (S)-3-hydroxybutanoyl-CoA(4-) + NAD(+) in the intracellular. (S)-3-Hydroxybutanoyl-CoA:NAD+ oxidoreductase (EC 1.1.1.157, 1.1.1.211, 1.1.1.35), encoded by BN118_0970 or BN118_0972 or BN118_3284 or BN118_0397. KEGG R01975.
- H2O + crotonoyl-CoA(4-) <-> (S)-3-hydroxybutanoyl-CoA(4-) in the intracellular. (S)-3-Hydroxybutanoyl-CoA hydro-lyase (EC 4.2.1.-, 4.2.1.116, 4.2.1.17, 4.2.1.55), encoded by BN118_0253 or BN118_0354 or BN118_0379 or BN118_0535 or BN118_0972 or BN118_0242. KEGG R03026.
- (R)-3-hydroxybutanoyl-CoA(4-) <-> (S)-3-hydroxybutanoyl-CoA(4-) in the intracellular. (S)-3-Hydroxybutanoyl-CoA 3-epimerase (EC 5.1.2.3), encoded by BN118_0972. KEGG R03276.
- H(+) + acetoacetyl-CoA(4-) + NADPH <-> (S)-3-hydroxybutanoyl-CoA(4-) + NADP(+) in the intracellular. (S)-3-Hydroxybutanoyl-CoA:NADP+ oxidoreductase (EC 1.1.1.157, 1.1.1.35), encoded by BN118_0397 or BN118_0970 or BN118_0972 or BN118_3284. KEGG R01976.
- 2 H(+) + succinate(2-) + NADPH <-> 4-oxobutanoate + H2O + NADP(+) in the intracellular. Succinate-semialdehyde:NADP+ oxidoreductase (EC 1.2.1.16, 1.2.1.79), encoded by BN118_0466 or BN118_0985 or BN118_3000. KEGG R00714.
- H(+) + acetoacetyl-CoA(4-) + NADPH <-> (R)-3-hydroxybutanoyl-CoA(4-) + NADP(+) in the intracellular. (R)-3-Hydroxybutanoyl-CoA:NADP+ oxidoreductase (EC 1.1.1.36), encoded by BN118_1580. KEGG R01977.
- H2O + crotonoyl-CoA(4-) <-> (R)-3-hydroxybutanoyl-CoA(4-) in the intracellular. (3R)-3-Hydroxybutanoyl-CoA hydro-lyase (EC 1.1.1.36, 4.2.1.55), encoded by BN118_0242. KEGG R03027.
- CoA + poly(3-hydroxybutyrate) <-> (R)-3-hydroxybutanoyl-CoA(4-) in the intracellular. R04254 (EC 2.3.1.-), encoded by BN118_1579. KEGG R04254.
- 2 H(+) + NADH(2-) + succinate(2-) <-> 4-oxobutanoate + H2O + NAD(+) in the intracellular. Succinate-semialdehyde:NAD+ oxidoreductase (EC 1.2.1.16, 1.2.1.24), encoded by BN118_0466 or BN118_0985 or BN118_3000. KEGG R00713.
- (R)-3-hydroxybutanoate + NAD(+) <-> H(+) + NADH(2-) + acetoacetate in the intracellular. (R)-3-Hydroxybutanoate:NAD+ oxidoreductase (EC 1.1.1.30), encoded by BN118_0563 or BN118_2540. KEGG R01361.
- acetoacetate + acetyl-CoA(4-) <-> (3S)-3-hydroxy-3-methylglutaryl-CoA(5-) in the intracellular. (S)-3-hydroxy-3-methylglutaryl-CoA acetoacetate-lyase (acetyl-CoA-forming) (EC 4.1.3.4), encoded by BN118_3352 or BN118_3518. KEGG R01360.
- (R)-malate(2-) + NAD(+) <-> NADH(2-) + CO(2) + pyruvate in the intracellular. (R)-Malate:NAD+ oxidoreductase (decarboxylating) (EC 1.1.1.83), encoded by BN118_0777. KEGG R00215.
- H(+) + 2 pyruvate <-> CO(2) + 2-acetyllactate in the intracellular. pyruvate:pyruvate acetaldehydetransferase (decarboxylating) (EC 2.2.1.6, 4.1.3.18), encoded by BN118_0259 or BN118_0311 or BN118_0439 or BN118_0848 or BN118_1261 or BN118_1910 or BN118_1913 or BN118_2364 or BN118_2532 or BN118_2533. KEGG R00006, R00226.
- H(+) + CO(2) + reduced ferredoxin + acetyl-CoA(4-) <-> CoA + oxidized ferredoxin + pyruvate in the intracellular. pyruvate:ferredoxin 2-oxidoreductase (CoA-acetylating) (EC 1.2.7.-, 1.2.7.1), encoded by BN118_1332 or BN118_1333 or BN118_1334 or BN118_1551 or BN118_1557 or BN118_2131. KEGG R01196.
- 4-oxobutanoate + L-alanine zwitterion <-> 4-aminobutanoate + pyruvate in the intracellular. 4-aminobutyrate transaminase (pyruvate dependent) (EC 2.6.1.-, 2.6.1.96), encoded by BN118_0763 or BN118_0770 or BN118_0986. KEGG R10178.
- 4-oxobutanoate + L-glutamate <-> 4-aminobutanoate + 2-oxoglutarate in the intracellular. 4-aminobutanoate:2-oxoglutarate aminotransferase (EC 2.6.1.19), encoded by BN118_0770 or BN118_0986 or BN118_0763. KEGG R01648.
- CoA + pyruvate <-> acetyl-CoA(4-) + formate in the intracellular. Acetyl-CoA:formate C-acetyltransferase (EC 1.97.1.4, 2.3.1.54), encoded by BN118_1332 or BN118_1333 or BN118_1334 or BN118_1551 or BN118_1557 or BN118_2131. KEGG R00212.
- CoA + acetoacetyl-CoA(4-) <-> 2 acetyl-CoA(4-) in the intracellular. Acetyl-CoA:acetyl-CoA C-acetyltransferase (EC 2.3.1.16, 2.3.1.9), encoded by BN118_0419 or BN118_0973 or BN118_1707 or BN118_2069 or BN118_2190 or BN118_3285 or BN118_3323 or BN118_3437. KEGG R00238.
- succinate(2-) + Ubiquinone <-> Ubiquinol + fumarate(2-) in the intracellular. Succinate:ubiquinone oxidoreductase (EC 1.3.5.1), encoded by BN118_2567 or BN118_2568 or BN118_2569 or BN118_2570. KEGG R02164.
- fumarate(2-) <-> maleate(2-) in the intracellular. Maleate cis-trans-isomerase (EC 5.2.1.1), encoded by BN118_0959 or BN118_3488. KEGG R01087.